Thiamine metabolism in Pediococcus pentosaceus ATCC 25745
Subsystem of 278197.12 (emmamglass/ProbioticsAndWomensHealth), a genome-scale metabolic model of Pediococcus pentosaceus ATCC 25745. It holds 8 reactions and 11 genes.
The model file names no subsystems; reactions are grouped by the subsystem or pathway that their identifiers have in BiGG, VMH, KEGG or MetaCyc, so a group may be only a fragment of its pathway.
The model names genes by KEGG entries, such as ppe:PEPE_0228. These are probably homologs, not this organism's own genes.

- Toxopyrimidine + ATP ⇌ ADP + H+ + 4-Amino-5-phosphomethyl-2-methylpyrimidine in the cytosol. Hydroxymethylpyrimidine Kinase (Phosphorylating) (EC 2.7.1.49), encoded by ppe:PEPE_0228 or gak:X907_2669 or ppe:PEPE_0559.
- 4-Amino-5-phosphomethyl-2-methylpyrimidine + ATP ⇌ 4-Amino-2-methyl-5-diphosphomethylpyrimidine + ADP in the cytosol. Hydroxymethylpyrimidine Phosphokinase (EC 2.7.4.7), encoded by ppe:PEPE_0228 or gak:X907_2669 or ppe:PEPE_0559.
- 4-Methyl-5--2-phosphoethyl-thiazole + H+ + 4-Amino-2-methyl-5-diphosphomethylpyrimidine ⇌ PPi + Thiamine phosphate in the cytosol. Tmp-Ppase (EC 2.5.1.3), encoded by ppe:PEPE_0560.
- Thiamine phosphate + H2O → Thiamin + Phosphate + H+ in the cytosol. Rxnqt-4191.D (EC 3.1.3.-, 3.1.3.100, 3.1.3.2), encoded by llm:llmg_1854 or ppe:PEPE_0833 or psuu:Psuf_007680.
- ATP + Thiamin ⇌ AMP + TPP + H+ in the cytosol. Thiamine Pyrophosphokinase (EC 2.7.6.2), encoded by ppe:PEPE_0835.
- H2O + TPP ⇌ Phosphate + H+ + Thiamine phosphate in the cytosol. Thiamin Diphosphate Phosphohydrolase (EC 3.6.1.15), encoded by ppe:PEPE_0833 or psuu:Psuf_007680.
- 4-Methyl-5--2-hydroxyethyl-thiazole + Toxopyrimidine → H2O + Thiamin in the cytosol. Thiamin Hydrolase (EC 3.5.99.2), encoded by ppe:PEPE_0561.
- ATP + 4-Methyl-5--2-hydroxyethyl-thiazole ⇌ ADP + H+ + 4-Methyl-5--2-phosphoethyl-thiazole in the cytosol. Hydroxyethylthiazole Kinase (EC 2.7.1.50), encoded by ppe:PEPE_0558 or bmet:BMMGA3_07545.